Path2Models BMID000000141302: Nicotinate and nicotinamide metabolism
Organism: Corynebacterium variabile (strain DSM 44702 / JCM 12073 / NCIMB 30131)
17 reactions and 18 genes.
The model assigns no subsystems; reactions are grouped by the KEGG pathway of their KEGG reaction, so a group may be only a fragment of its pathway. Arrows are two-way because the pipeline did not curate directions.

reaction | equation | compartment | EC | gene rule | PMID
MNXR55871_i: glycerone phosphate:iminosuccinate alkyltransferase (cyclizing) | Iminoaspartate + glycerone phosphate ⇌ 2 H2O + quinolinate(2-) + phosphate | intracellular | 2.5.1.72 | CVAR_1182 or MetaCyc_GHOU_1235_MONOMER | -
MNXR55770_i: Nicotinate-nucleotide:pyrophosphate phosphoribosyltransferase (carboxylating) | 2 H(+) + 5-phosphoribosyl diphosphate + quinolinate(2-) ⇌ diphosphate(3-) + CO(2) + nicotinate beta-D-ribonucleotide | intracellular | 2.4.2.19 | CVAR_1183 or MetaCyc_GHOU_1236_MONOMER | -
MNXR3836_i: ATP:nicotinamide-nucleotide adenylyltransferase | H(+) + nicotinate beta-D-ribonucleotide + ATP ⇌ diphosphate(3-) + deamido-NAD(2-) | intracellular | 2.7.7.1, 2.7.7.18 | CVAR_0929 or MetaCyc_GHOU_970_MONOMER | -
MNXR33034_i: Deamido-NAD+:L-glutamine amido-ligase (AMP-forming) | H2O + ATP + deamido-NAD(2-) + L-glutamine zwitterion ⇌ H(+) + diphosphate(3-) + AMP + NAD(+) + L-glutamate | intracellular | 6.3.1.5, 6.3.5.1 | CVAR_2527 or MetaCyc_GHOU_2607_MONOMER | -
MNXR3827_i: ATP:nicotinamide-nucleotide adenylyltransferase | H(+) + ATP + beta-nicotinamide D-ribonucleotide ⇌ diphosphate(3-) + NAD(+) | intracellular | 2.7.7.1, 2.7.7.18 | CVAR_0929 | -
MNXR3759_i: ATP:NAD+ 2'-phosphotransferase | H(+) + NADP(+) + ADP ⇌ ATP + NAD(+) | intracellular | 2.7.1.23 | CVAR_1268 or CVAR_1791 or CVAR_1792 or MetaCyc_GHOU_1325_MONOMER | -
MNXR3771_i: NADPH:NAD+ oxidoreductase | NADPH + NAD(+) ⇌ NADH(2-) + NADP(+) | intracellular | 1.6.1.1, 1.6.1.2 | CVAR_1791 or CVAR_1792 or CVAR_1268 | -
MNXR3769_i: deamido-NAD+:ammonia ligase (AMP-forming) | H(+) + diphosphate(3-) + AMP + NAD(+) ⇌ NH4(+) + ATP + deamido-NAD(2-) | intracellular | 6.3.1.5, 6.3.5.1 | CVAR_2527 or MetaCyc_GHOU_2607_MONOMER | -
MNXR3835_i: Nicotinamide amidohydrolase | H2O + nicotinamide ⇌ NH4(+) + nicotinate | intracellular | 3.5.1.19 | CVAR_1936 or MetaCyc_GHOU_1375_MONOMER | -
MNXR3856_i: Nicotinate D-ribonucleoside:orthophosphate ribosyltransferase | H(+) + nicotinate + alpha-D-ribose 1-phosphate(2-) ⇌ beta-D-ribosylnicotinate + phosphate | intracellular | 2.4.2.1 | CVAR_2212 | -
MNXR55749_i: Nicotinate D-ribonucleotide:diphosphate phosphoribosyltransferase | H(+) + nicotinate + 5-phosphoribosyl diphosphate ⇌ diphosphate(3-) + nicotinate beta-D-ribonucleotide | intracellular | 2.4.2.11 | CVAR_0729 or MetaCyc_GHOU_761_MONOMER | -
MNXR3828_i: Nicotinamide-D-ribonucleotide amidohydrolase | H2O + beta-nicotinamide D-ribonucleotide ⇌ NH4(+) + nicotinate beta-D-ribonucleotide | intracellular | 3.5.1.42 | - | -
MNXR3760_i: NAD nucleosidase, mitochondrial | H2O + NAD(+) ⇌ H(+) + nicotinamide + ADP-D-ribose | intracellular | 3.2.2.5, 3.2.2.6, 3.5.1.- | - | -
MNXR4360_i: N-Ribosylnicotinamide:orthophosphate ribosyltransferase | H(+) + nicotinamide + alpha-D-ribose 1-phosphate(2-) ⇌ beta-nicotinamide D-riboside + phosphate | intracellular | 2.4.2.1 | CVAR_2212 | -
MNXR55768_i: Nicotinamide D-ribonucleotide phosphoribohydrolase | H2O + beta-nicotinamide D-ribonucleotide ⇌ H(+) + nicotinamide + D-ribose 5-phosphate | intracellular | 3.2.2.14 | - | -
MNXR3745_i: NAD+ phosphohydrolase | H2O + NAD(+) ⇌ 2 H(+) + AMP + beta-nicotinamide D-ribonucleotide | intracellular | 3.6.1.22, 3.6.1.9, 6.5.1.2 | - | -
MNXR55085_i: L-aspartate:oxygen oxidoreductase | H(+) + hydrogen peroxide + Iminoaspartate ⇌ dioxygen + L-aspartate(1-) | intracellular | 1.4.3.16 | MetaCyc_GHOU_2843_MONOMER | -